A KEGG organism pathway
Organism: Vibrio anguillarum M3 (Prokaryotes > Bacteria > other Gammaproteobacteria > Vibrio)
Genes are placed on KEGG's reference pathway by orthology. The organism may not use every step.
Only part of this genome's gene assignments is listed here.

[Genes]
- N175_04890: beta-N-acetylhexosaminidase [K12373; EC 3.2.1.52]

The pathway described above: Lysosome - Vibrio anguillarum M3
KEGG pathway lag04142
Class: Cellular Processes > Transport and catabolism
